Glycerophospholipid metabolism in Staphylococcus aureus A8819
Subsystem of AGORA2 Staphylococcus aureus A8819, a genome-scale metabolic model of Staphylococcus aureus A8819, version 2.01. It holds 157 reactions and 22 genes.

1. anteisoheptadecanoyl-UDP-glucosyltransferase (monoglucosyl)
   1,2-Dianteisoheptadecanoyl-sn-glycerol + UDPglucose <=> H+ + Monoglucosyl-1,2 dianteisoheptadecanoylglycerol + UDP  (cytosol)
   Genes: SMAG_RS09500

2. anteisoheptadecanoyl-UDP-glucosyltransferase (diglucosyl)
   Monoglucosyl-1,2 dianteisoheptadecanoylglycerol + UDPglucose <=> Diglucosyl-1,2 dianteisoheptadecanoylglycerol + H+ + UDP  (cytosol)
   Genes: SMAG_RS09500

3. 14-methyl-hexa-decanoyl-ACP[acyl-carrier-protein] transferase, EC 2.3.1.180
   14-methyl-hexa-decanoyl-ACP + CoA <=> acyl carrier protein + fa12coa,Anteiso-C17:0 CoA Anteisoheptadecanoyl-CoA  (cytosol)
   Genes: SMAG_RS16025

4. 2-methylbutanoyl-CoA[acyl-carrier-protein] transferase, EC 2.3.1.180
   2-methylbutanoyl-CoA(4-) + acyl carrier protein <=> 2-methylbutanoyl-ACP,2-methylbutyryl-ACP + CoA  (cytosol)
   Genes: SMAG_RS16025

5. 12-methyl-tetra-decanoyl-ACP[acyl-carrier-protein] transferase, EC 2.3.1.180
   12-methyl-tetra-decanoyl-ACP + CoA <=> acyl carrier protein + fa4coa,Anteiso-C15:0 CoA Anteisopentadecanoyl-CoA  (cytosol)
   Genes: SMAG_RS16025

6. 2-methylpropionyl-CoA[acyl-carrier-protein] transferase, EC 2.3.1.180
   acyl carrier protein + isobutyryl-CoA(4-) <=> 2-methylpropionyl-ACP,isobutyryl-ACP + CoA  (cytosol)
   Genes: SMAG_RS16025

7. 14-methyl-pentadecanoyl-ACP[acyl-carrier-protein] transferase, EC 2.3.1.180
   14-methyl-pentadecanoyl-ACP + CoA <=> acyl carrier protein + fa6coa,Iso-C16:0 CoA Isohexadecanoyl-CoA  (cytosol)
   Genes: SMAG_RS16025

8. 15-methyl-hexa-decanoyl-ACP[acyl-carrier-protein] transferase, EC 2.3.1.180
   15-methyl-hexa-decanoyl-ACP + CoA <=> acyl carrier protein + fa11coa, Iso-C17:0 CoA Isoheptadecanoyl-CoA  (cytosol)
   Genes: SMAG_RS16025

9. 13-methyl-tetra-decanoyl-ACP[acyl-carrier-protein] transferase, EC 2.3.1.180
   13-methyl-tetra-decanoyl-ACP + CoA <=> acyl carrier protein + fa3coa,Iso-C15:0 CoA Isopentadecanoyl-CoA  (cytosol)
   Genes: SMAG_RS16025

10. 12-methyl-tridecanoyl-ACP[acyl-carrier-protein] transferase, EC 2.3.1.180
   12-methyl-tridecanoyl-ACP + CoA <=> acyl carrier protein + fa1coa,Iso-C14:0 CoA Isotetradecanoyl-CoA  (cytosol)
   Genes: SMAG_RS16025

11. 3-methylbutanoyl-CoA[acyl-carrier-protein] transferase, EC 2.3.1.180
   acyl carrier protein + Isovaleryl-CoA <=> 3-methylbutanoyl-ACP,isovaleryl-ACP + CoA  (cytosol)
   Genes: SMAG_RS16025

12. hexadecanoyl-ACP[acyl-carrier-protein] transferase, EC 2.3.1.180
   CoA + Palmitoyl-ACP (n-C16:0ACP) <=> acyl carrier protein + Palmitoyl-CoA (n-C16:0CoA)  (cytosol)
   Genes: SMAG_RS16025

13. stearyl-ACP[acyl-carrier-protein] transferase, EC 2.3.1.180
   CoA + Octadecanoyl-ACP (n-C18:0ACP) <=> acyl carrier protein + Stearoyl-CoA (n-C18:0CoA)  (cytosol)
   Genes: SMAG_RS16025

14. tetradecanoyl-ACP[acyl-carrier-protein] transferase, EC 2.3.1.180
   CoA + Myristoyl-ACP (n-C14:0ACP) <=> acyl carrier protein + Tetradecanoyl-CoA (n-C14:0CoA)  (cytosol)
   Genes: SMAG_RS16025

15. myristoyl-1-acylglycerol-3-phosphate O-acyltransferase, EC 2.3.1.51
   1-tetradecanoyl-sn-glycerol 3-phosphate + Tetradecanoyl-CoA (n-C14:0CoA) => CoA + 1,2-ditetradecanoyl-sn-glycerol 3-phosphate  (cytosol)
   Genes: SMAG_RS10570

16. CDP-diacylglycerol synthetase (n-C14:0), EC 2.7.7.41
   CTP + H+ + 1,2-ditetradecanoyl-sn-glycerol 3-phosphate => CDP-1,2-ditetradecanoylglycerol + Diphosphate  (cytosol)
   Genes: SMAG_RS11385

17. Phosphatidylglycerol synthase (n-C14:0), EC 2.7.8.5
   CDP-1,2-ditetradecanoylglycerol + Glycerol 3-phosphate => CMP + H+ + Phosphatidylglycerophosphate (ditetradecanoyl, n-C14:0)  (cytosol)
   Genes: SMAG_RS11495

18. stearoyl-1-acylglycerol-3-phosphate O-acyltransferase, EC 2.3.1.51
   1-octadecanoyl-sn-glycerol 3-phosphate + Stearoyl-CoA (n-C18:0CoA) => CoA + 1,2-dioctadecanoyl-sn-glycerol 3-phosphate  (cytosol)
   Genes: SMAG_RS10570

19. CDP-diacylglycerol synthetase (n-C18:0), EC 2.7.7.41
   CTP + H+ + 1,2-dioctadecanoyl-sn-glycerol 3-phosphate => CDP-1,2-dioctadecanoylglycerol + Diphosphate  (cytosol)
   Genes: SMAG_RS11385

20. Phosphatidylglycerol synthase (n-C18:0), EC 2.7.8.5
   CDP-1,2-dioctadecanoylglycerol + Glycerol 3-phosphate => CMP + H+ + Phosphatidylglycerophosphate (dioctadecanoyl, n-C18:0)  (cytosol)
   Genes: SMAG_RS11495

21. phosphatidylglycerol phosphate phosphatase (n-C18:0), EC 3.1.3.27
   H2O + Phosphatidylglycerophosphate (dioctadecanoyl, n-C18:0) => Phosphatidylglycerol (dioctadecanoyl, n-C18:0) + phosphate  (cytosol)

22. stearoyl-cardiolipin synthase, EC 2.7.8.-
   2 Phosphatidylglycerol (dioctadecanoyl, n-C18:0) <=> cardiolipin (tetraoctadecanoyl, n-C18:0) + Glycerol  (cytosol)
   Genes: SMAG_RS11685 or SMAG_RS15305

23. myristoyl-cardiolipin synthase, EC 2.7.8.-
   2 Phosphatidylglycerol (ditetradecanoyl, n-C14:0) <=> cardiolipin (tetratetradecanoyl, n-C14:0) + Glycerol  (cytosol)
   Genes: SMAG_RS15305 or SMAG_RS11685

24. palmitoyl-cardiolipin synthase, EC 2.7.8.-
   2 Phosphatidylglycerol (dihexadecanoyl, n-C16:0) <=> cardiolipin (tetrahexadecanoyl, n-C16:0) + Glycerol  (cytosol)
   Genes: SMAG_RS15305 or SMAG_RS11685

25. anteisopentadecanoyl-cardiolipin synthase, EC 2.7.8.-
   2 Phosphatidylglycerol (12-methyl-tetradecanoyl, anteiso-C15) <=> cardiolipin (12-methyl-tetradecanoyl, anteiso-C15) + Glycerol  (cytosol)
   Genes: SMAG_RS11685 or SMAG_RS15305

26. anteisoheptadecanoyl-cardiolipin synthase, EC 2.7.8.-
   2 Phosphatidylglycerol (14-methyl-hexadecanoyl, anteiso-C17) <=> cardiolipin (14-methyl-hexadecanoyl, anteiso-C17) + Glycerol  (cytosol)
   Genes: SMAG_RS15305 or SMAG_RS11685

27. isotetradecanoyl-cardiolipin synthase, EC 2.7.8.-
   2 Phosphatidylglycerol (12-methyltridecanoyl, iso-C14) <=> cardiolipin (12-methyl-tridecanoyl, iso-C14) + Glycerol  (cytosol)
   Genes: SMAG_RS11685 or SMAG_RS15305

28. isopentadecanoyl-cardiolipin synthase, EC 2.7.8.-
   2 Phosphatidylglycerol (13-methyltetradecanoyl, iso-C15) <=> cardiolipin (13-methyl-tetradecanoyl, iso-C15) + Glycerol  (cytosol)
   Genes: SMAG_RS15305 or SMAG_RS11685

29. isohexadecanoyl-cardiolipin synthase, EC 2.7.8.-
   2 Phosphatidylglycerol (14-methylpentadecanoyl, iso-C16) <=> cardiolipin (14-methyl-pentadecanoyl, iso-C16) + Glycerol  (cytosol)
   Genes: SMAG_RS15305 or SMAG_RS11685

30. isoheptadecanoyl-cardiolipin synthase, EC 2.7.8.-
   2 Phosphatidylglycerol (15-methyl-hexadecanoyl, iso-C17) <=> cardiolipin (15-methyl-hexadecanoyl, iso-C17) + Glycerol  (cytosol)
   Genes: SMAG_RS11685 or SMAG_RS15305

31. Glycerol Kinase, EC 2.7.1.30
   ATP + Glycerol => ADP + Glycerol 3-phosphate + H+  (cytosol)
   Genes: SMAG_RS11575

32. glycerol-3-phosphate acyltransferase (C12:0), EC 2.3.1.15
   Dodecanoyl-ACP (n-C12:0ACP) + Glycerol 3-phosphate => 1-acyl-sn-glycerol 3-phosphate(2-) + acyl carrier protein  (cytosol)
   Genes: SMAG_RS16020 and SMAG_RS11860

33. 1-tetradecanoyl-sn-glycerol 3-phosphate O-acyltransferase (n-C12:0), EC 2.3.1.51
   1-acyl-sn-glycerol 3-phosphate(2-) + Dodecanoyl-ACP (n-C12:0ACP) => acyl carrier protein + 1,2-didodecanoyl-sn-glycerol 3-phosphate  (cytosol)
   Genes: SMAG_RS10570

34. CDP-diacylglycerol synthetase (n-C12:0), EC 2.7.7.41
   CTP + H+ + 1,2-didodecanoyl-sn-glycerol 3-phosphate => CDP-1,2-didodecanoylglycerol + Diphosphate  (cytosol)
   Genes: SMAG_RS11385

35. Phosphatidylglycerol synthase (n-C12:0), EC 2.7.8.5
   CDP-1,2-didodecanoylglycerol + Glycerol 3-phosphate => CMP + H+ + Phosphatidylglycerophosphate (didodecanoyl, n-C12:0)  (cytosol)
   Genes: SMAG_RS11495

36. Lysophospholipase L1 (2-acylglycerophosphotidate, n-C12:0), EC 3.1.1.5
   1-acyl-sn-glycerol 3-phosphate(2-) + H2O => laurate + Glycerol 3-phosphate + H+  (cytosol)
   Genes: SMAG_RS11585 or SMAG_RS10750

37. glycerol-3-phosphate acyltransferase (C14:0), EC 2.3.1.15
   Glycerol 3-phosphate + Myristoyl-ACP (n-C14:0ACP) => 1-tetradecanoyl-sn-glycerol 3-phosphate + acyl carrier protein  (cytosol)
   Genes: SMAG_RS16020 and SMAG_RS11860

38. 1-tetradecanoyl-sn-glycerol 3-phosphate O-acyltransferase (n-C14:0), EC 2.3.1.51
   1-tetradecanoyl-sn-glycerol 3-phosphate + Myristoyl-ACP (n-C14:0ACP) => acyl carrier protein + 1,2-ditetradecanoyl-sn-glycerol 3-phosphate  (cytosol)
   Genes: SMAG_RS10570

39. Lysophospholipase L1 (2-acylglycerophosphotidate, n-C14:0), EC 3.1.1.5
   1-tetradecanoyl-sn-glycerol 3-phosphate + H2O => Glycerol 3-phosphate + H+ + tetradecanoate (n-C14:0)  (cytosol)
   Genes: SMAG_RS11585 or SMAG_RS10750

40. glycerol-3-phosphate acyltransferase (C14:1), EC 2.3.1.15
   Glycerol 3-phosphate + cis-tetradec-7-enoyl-[acyl-carrier protein] (n-C14:1) => 1-tetradec-7-enoyl-sn-glycerol 3-phosphate + acyl carrier protein  (cytosol)
   Genes: SMAG_RS11860 and SMAG_RS16020

41. 1-tetradec-7-enoyl-sn-glycerol 3-phosphate O-acyltransferase (n-C14:1), EC 2.3.1.51
   1-tetradec-7-enoyl-sn-glycerol 3-phosphate + cis-tetradec-7-enoyl-[acyl-carrier protein] (n-C14:1) => acyl carrier protein + 1,2-ditetradec-7-enoyl-sn-glycerol 3-phosphate  (cytosol)
   Genes: SMAG_RS10570

42. CDP-diacylglycerol synthetase (n-C14:1), EC 2.7.7.41
   CTP + H+ + 1,2-ditetradec-7-enoyl-sn-glycerol 3-phosphate => CDP-1,2-ditetradec-7-enoylglycerol + Diphosphate  (cytosol)
   Genes: SMAG_RS11385

43. Phosphatidylglycerol synthase (n-C14:1), EC 2.7.8.5
   CDP-1,2-ditetradec-7-enoylglycerol + Glycerol 3-phosphate => CMP + H+ + Phosphatidylglycerophosphate (ditetradec-7-enoyl, n-C14:1)  (cytosol)
   Genes: SMAG_RS11495

44. Lysophospholipase L1 (2-acylglycerophosphotidate, n-C14:1), EC 3.1.1.5
   1-tetradec-7-enoyl-sn-glycerol 3-phosphate + H2O => Glycerol 3-phosphate + H+ + tetradecenoate (n-C14:1)  (cytosol)
   Genes: SMAG_RS10750 or SMAG_RS11585

45. glycerol-3-phosphate acyltransferase (C16:0), EC 2.3.1.15
   Glycerol 3-phosphate + Palmitoyl-ACP (n-C16:0ACP) => 1-hexadecanoyl-sn-glycerol 3-phosphate + acyl carrier protein  (cytosol)
   Genes: SMAG_RS11860 and SMAG_RS16020

46. palmitoyl-1-acylglycerol-3-phosphate O-acyltransferase, EC 2.3.1.51
   1-hexadecanoyl-sn-glycerol 3-phosphate + Palmitoyl-CoA (n-C16:0CoA) => CoA + 1,2-dihexadecanoyl-sn-glycerol 3-phosphate  (cytosol)
   Genes: SMAG_RS10570

47. CDP-diacylglycerol synthetase (n-C16:0), EC 2.7.7.41
   CTP + H+ + 1,2-dihexadecanoyl-sn-glycerol 3-phosphate => CDP-1,2-dihexadecanoylglycerol + Diphosphate  (cytosol)
   Genes: SMAG_RS11385

48. Phosphatidylglycerol synthase (n-C16:0), EC 2.7.8.5
   CDP-1,2-dihexadecanoylglycerol + Glycerol 3-phosphate => CMP + H+ + Phosphatidylglycerophosphate (dihexadecanoyl, n-C16:0)  (cytosol)
   Genes: SMAG_RS11495

49. 1-hexadecanoyl-sn-glycerol 3-phosphate O-acyltransferase (n-C16:0), EC 2.3.1.51
   1-hexadecanoyl-sn-glycerol 3-phosphate + Palmitoyl-ACP (n-C16:0ACP) => acyl carrier protein + 1,2-dihexadecanoyl-sn-glycerol 3-phosphate  (cytosol)
   Genes: SMAG_RS10570

50. Lysophospholipase L1 (2-acylglycerophosphotidate, n-C16:0), EC 3.1.1.5
   1-hexadecanoyl-sn-glycerol 3-phosphate + H2O => Glycerol 3-phosphate + H+ + Hexadecanoate (n-C16:0)  (cytosol)
   Genes: SMAG_RS11585 or SMAG_RS10750

51. glycerol-3-phosphate acyltransferase (C16:1), EC 2.3.1.15
   Glycerol 3-phosphate + cis-hexadec-9-enoyl-[acyl-carrier protein] (n-C16:1) => 1-hexadec-9-enoyl-sn-glycerol 3-phosphate + acyl carrier protein  (cytosol)
   Genes: SMAG_RS11860 and SMAG_RS16020

52. 1-hexadec-7-enoyl-sn-glycerol 3-phosphate O-acyltransferase (n-C16:1), EC 2.3.1.51
   1-hexadec-9-enoyl-sn-glycerol 3-phosphate + cis-hexadec-9-enoyl-[acyl-carrier protein] (n-C16:1) => acyl carrier protein + 1,2-dihexadec-9-enoyl-sn-glycerol 3-phosphate  (cytosol)
   Genes: SMAG_RS10570

53. CDP-diacylglycerol synthetase (n-C16:1), EC 2.7.7.41
   CTP + H+ + 1,2-dihexadec-9-enoyl-sn-glycerol 3-phosphate => CDP-1,2-dihexadec-9-enoylglycerol + Diphosphate  (cytosol)
   Genes: SMAG_RS11385

54. Phosphatidylglycerol synthase (n-C16:1), EC 2.7.8.5
   CDP-1,2-dihexadec-9-enoylglycerol + Glycerol 3-phosphate => CMP + H+ + Phosphatidylglycerophosphate (dihexadec-9-enoyl, n-C16:1)  (cytosol)
   Genes: SMAG_RS11495

55. Lysophospholipase L1 (2-acylglycerophosphotidate, n-C16:1), EC 3.1.1.5
   1-hexadec-9-enoyl-sn-glycerol 3-phosphate + H2O => Glycerol 3-phosphate + H+ + Hexadecenoate (n-C16:1)  (cytosol)
   Genes: SMAG_RS10750 or SMAG_RS11585

56. glycerol-3-phosphate acyltransferase (C18:0), EC 2.3.1.15
   Glycerol 3-phosphate + Octadecanoyl-ACP (n-C18:0ACP) => 1-octadecanoyl-sn-glycerol 3-phosphate + acyl carrier protein  (cytosol)
   Genes: SMAG_RS11860 and SMAG_RS16020

57. 1-octadecanoyl-sn-glycerol 3-phosphate O-acyltransferase (n-C18:0), EC 2.3.1.51
   1-octadecanoyl-sn-glycerol 3-phosphate + Octadecanoyl-ACP (n-C18:0ACP) => acyl carrier protein + 1,2-dioctadecanoyl-sn-glycerol 3-phosphate  (cytosol)
   Genes: SMAG_RS10570

58. Lysophospholipase L1 (2-acylglycerophosphotidate, n-C18:0), EC 3.1.1.5
   1-octadecanoyl-sn-glycerol 3-phosphate + H2O => Glycerol 3-phosphate + H+ + octadecanoate (n-C18:0)  (cytosol)
   Genes: SMAG_RS10750 or SMAG_RS11585

59. glycerol-3-phosphate acyltransferase (C18:1), EC 2.3.1.15
   Glycerol 3-phosphate + cis-octadec-11-enoyl-[acyl-carrier protein] (n-C18:1) => 1-octadec-11-enoyl-sn-glycerol 3-phosphate + acyl carrier protein  (cytosol)
   Genes: SMAG_RS16020 and SMAG_RS11860

60. 1-octadec-7-enoyl-sn-glycerol 3-phosphate O-acyltransferase (n-C18:1), EC 2.3.1.51
   1-octadec-11-enoyl-sn-glycerol 3-phosphate + cis-octadec-11-enoyl-[acyl-carrier protein] (n-C18:1) => acyl carrier protein + 1,2-dioctadec-11-enoyl-sn-glycerol 3-phosphate  (cytosol)
   Genes: SMAG_RS10570

61. CDP-diacylglycerol synthetase (n-C18:1), EC 2.7.7.41
   CTP + H+ + 1,2-dioctadec-11-enoyl-sn-glycerol 3-phosphate => CDP-1,2-dioctadec-11-enoylglycerol + Diphosphate  (cytosol)
   Genes: SMAG_RS11385

62. Phosphatidylglycerol synthase (n-C18:1), EC 2.7.8.5
   CDP-1,2-dioctadec-11-enoylglycerol + Glycerol 3-phosphate => CMP + H+ + Phosphatidylglycerophosphate (dioctadec-11-enoyl, n-C18:1)  (cytosol)
   Genes: SMAG_RS11495

63. Lysophospholipase L1 (2-acylglycerophosphotidate, n-C18:1), EC 3.1.1.5
   1-octadec-11-enoyl-sn-glycerol 3-phosphate + H2O => Glycerol 3-phosphate + H+ + octadecenoate (n-C18:1)  (cytosol)
   Genes: SMAG_RS10750 or SMAG_RS11585

64. anteisopentadecanoyl-glycerol-3-phosphate O-acyltransferase, EC 2.3.1.15
   fa4coa,Anteiso-C15:0 CoA Anteisopentadecanoyl-CoA + Glycerol 3-phosphate + H+ => 1-anteisopentadecanoyl-sn-glycerol 3-phosphate (12-methyl-tetradecanoyl, anteiso-C15) + CoA  (cytosol)
   Genes: SMAG_RS16020 and SMAG_RS11860

65. anteisopentadecanoyl-1-acylglycerol-3-phosphate O-acyltransferase, EC 2.3.1.51
   1-anteisopentadecanoyl-sn-glycerol 3-phosphate (12-methyl-tetradecanoyl, anteiso-C15) + fa4coa,Anteiso-C15:0 CoA Anteisopentadecanoyl-CoA => CoA + H+ + 1,2-dianteisopentadecanoyl-sn-glycerol 3-phosphate (12-methyl-tetradecanoyl, anteiso-C15)  (cytosol)
   Genes: SMAG_RS10570

66. anteisopentadecanoyl-phosphatidate cytidylyltransferase, EC 2.7.7.41
   CTP + H+ + 1,2-dianteisopentadecanoyl-sn-glycerol 3-phosphate (12-methyl-tetradecanoyl, anteiso-C15) => CDP-1,2-dianteisopentadecanoylglycerol (12-methyl-tetradecanoyl, anteiso-C15) + Diphosphate  (cytosol)
   Genes: SMAG_RS11385

67. anteisopentadecanoyl-CDPdiacylglycerolsn-glycerol-3-phosphate 3-phosphatidyltransferase, EC 2.7.8.5
   CDP-1,2-dianteisopentadecanoylglycerol (12-methyl-tetradecanoyl, anteiso-C15) + Glycerol 3-phosphate => CMP + H+ + Phosphatidylglycerophosphate (12-methyl-tetradecanoyl, anteiso-C15)  (cytosol)
   Genes: SMAG_RS11495

68. anteisoheptadecanoyl-glycerol-3-phosphate O-acyltransferase, EC 2.3.1.15
   fa12coa,Anteiso-C17:0 CoA Anteisoheptadecanoyl-CoA + Glycerol 3-phosphate => 1-anteisoheptadecanoyl-sn-glycerol 3-phosphate (14-methyl-hexadecanoyl, anteiso-C17) + CoA  (cytosol)
   Genes: SMAG_RS16020 and SMAG_RS11860

69. anteisoheptadecanoyl-1-acylglycerol-3-phosphate O-acyltransferase, EC 2.3.1.51
   1-anteisoheptadecanoyl-sn-glycerol 3-phosphate (14-methyl-hexadecanoyl, anteiso-C17) + fa12coa,Anteiso-C17:0 CoA Anteisoheptadecanoyl-CoA => CoA + 1,2-dianteisoheptadecanoyl-sn-glycerol 3-phosphate (14-methyl-hexadecanoyl, anteiso-C17)  (cytosol)
   Genes: SMAG_RS10570

70. anteisoheptadecanoyl-phosphatidate cytidylyltransferase, EC 2.7.7.41
   CTP + H+ + 1,2-dianteisoheptadecanoyl-sn-glycerol 3-phosphate (14-methyl-hexadecanoyl, anteiso-C17) => CDP-1,2-dianteisoheptadecanoylglycerol (14-methyl-hexadecanoyl, anteiso-C17) + Diphosphate  (cytosol)
   Genes: SMAG_RS11385

71. anteisoheptadecanoyl-CDPdiacylglycerolsn-glycerol-3-phosphate 3-phosphatidyltransferase, EC 2.7.8.5
   CDP-1,2-dianteisoheptadecanoylglycerol (14-methyl-hexadecanoyl, anteiso-C17) + Glycerol 3-phosphate => CMP + H+ + Phosphatidylglycerophosphate (14-methyl-hexadecanoyl, anteiso-C17)  (cytosol)
   Genes: SMAG_RS11495

72. anteisoheptadecanoyl-Phosphatidylglycerophosphate phosphohydrolase, EC 3.1.3.27
   H2O + Phosphatidylglycerophosphate (14-methyl-hexadecanoyl, anteiso-C17) => Phosphatidylglycerol (14-methyl-hexadecanoyl, anteiso-C17) + phosphate  (cytosol)

73. anteisoheptadecanoyl-CDPdiacylglycerol-serine O-phosphatidyltransferase, EC 2.7.8.8
   CDP-1,2-dianteisoheptadecanoylglycerol (14-methyl-hexadecanoyl, anteiso-C17) + L-serine => CMP + H+ + Phosphatidylserine (14-methyl-hexadecanoyl, anteiso-C17)  (cytosol)

74. anteisoheptadecanoyl-phosphatidylserine decarboxylase, EC 4.1.1.65
   H+ + Phosphatidylserine (14-methyl-hexadecanoyl, anteiso-C17) => CO2 + Phosphatidylethanolamine (14-methyl-hexadecanoyl, anteiso-C17)  (cytosol)

75. isotetradecanoyl-glycerol-3-phosphate O-acyltransferase, EC 2.3.1.15
   Glycerol 3-phosphate + H+ + fa1coa,Iso-C14:0 CoA Isotetradecanoyl-CoA => 1-isotetradecanoyl-sn-glycerol 3-phosphate (12-methyl-tridecanoyl, iso-C14) + CoA  (cytosol)
   Genes: SMAG_RS16020 and SMAG_RS11860

76. isotetradecanoyl-1-acylglycerol-3-phosphate O-acyltransferase, EC 2.3.1.51
   1-isotetradecanoyl-sn-glycerol 3-phosphate (12-methyl-tridecanoyl, iso-C14) + fa1coa,Iso-C14:0 CoA Isotetradecanoyl-CoA => CoA + H+ + 1,2-diisotetradecanoyl-sn-glycerol 3-phosphate (12-methyl-tridecanoyl, iso-C14)  (cytosol)
   Genes: SMAG_RS10570

77. isotetradecanoyl-phosphatidate cytidylyltransferase, EC 2.7.7.41
   CTP + H+ + 1,2-diisotetradecanoyl-sn-glycerol 3-phosphate (12-methyl-tridecanoyl, iso-C14) => CDP-1,2-diisotetradecanoylglycerol (12-methyl-tridecanoyl, iso-C14) + Diphosphate  (cytosol)
   Genes: SMAG_RS11385

78. isotetradecanoyl-CDPdiacylglycerolsn-glycerol-3-phosphate 3-phosphatidyltransferase, EC 2.7.8.5
   CDP-1,2-diisotetradecanoylglycerol (12-methyl-tridecanoyl, iso-C14) + Glycerol 3-phosphate => CMP + H+ + Phosphatidylglycerophosphate (12-methyltridecanoyl, iso-C14)  (cytosol)
   Genes: SMAG_RS11495

79. isopentadecanoyl-glycerol-3-phosphate O-acyltransferase, EC 2.3.1.15
   Glycerol 3-phosphate + H+ + fa3coa,Iso-C15:0 CoA Isopentadecanoyl-CoA => 1-isopentadecanoyl-sn-glycerol 3-phosphate (13-methyl-tetradecanoyl, iso-C15) + CoA  (cytosol)
   Genes: SMAG_RS16020 and SMAG_RS11860

80. isopentadecanoyl-1-acylglycerol-3-phosphate O-acyltransferase, EC 2.3.1.51
   1-isopentadecanoyl-sn-glycerol 3-phosphate (13-methyl-tetradecanoyl, iso-C15) + fa3coa,Iso-C15:0 CoA Isopentadecanoyl-CoA => CoA + H+ + 1,2-diisopentadecanoyl-sn-glycerol 3-phosphate (13-methyl-tetradecanoyl, iso-C15)  (cytosol)
   Genes: SMAG_RS10570

81. isopentadecanoyl-phosphatidate cytidylyltransferase, EC 2.7.7.41
   CTP + H+ + 1,2-diisopentadecanoyl-sn-glycerol 3-phosphate (13-methyl-tetradecanoyl, iso-C15) => CDP-1,2-diisopentadecanoylglycerol (13-methyl-tetradecanoyl, iso-C15) + Diphosphate  (cytosol)
   Genes: SMAG_RS11385

82. isopentadecanoyl-CDPdiacylglycerolsn-glycerol-3-phosphate 3-phosphatidyltransferase, EC 2.7.8.5
   CDP-1,2-diisopentadecanoylglycerol (13-methyl-tetradecanoyl, iso-C15) + Glycerol 3-phosphate => CMP + H+ + Phosphatidylglycerophosphate (13-methyltetradecanoyl, iso-C15)  (cytosol)
   Genes: SMAG_RS11495

83. isohexadecanoyl-glycerol-3-phosphate O-acyltransferase, EC 2.3.1.15
   Glycerol 3-phosphate + H+ + fa6coa,Iso-C16:0 CoA Isohexadecanoyl-CoA => 1-isohexadecanoyl-sn-glycerol 3-phosphate (14-methyl-pentadecanoyl, iso-C16) + CoA  (cytosol)
   Genes: SMAG_RS11860 and SMAG_RS16020

84. isohexadecanoyl-1-acylglycerol-3-phosphate O-acyltransferase, EC 2.3.1.51
   1-isohexadecanoyl-sn-glycerol 3-phosphate (14-methyl-pentadecanoyl, iso-C16) + fa6coa,Iso-C16:0 CoA Isohexadecanoyl-CoA => CoA + H+ + 1,2-diisohexadecanoyl-sn-glycerol 3-phosphate (14-methyl-pentadecanoyl, iso-C16)  (cytosol)
   Genes: SMAG_RS10570

85. isohexadecanoyl-phosphatidate cytidylyltransferase, EC 2.7.7.41
   CTP + H+ + 1,2-diisohexadecanoyl-sn-glycerol 3-phosphate (14-methyl-pentadecanoyl, iso-C16) => CDP-1,2-diisohexadecanoylglycerol (14-methyl-pentadecanoyl, iso-C16) + Diphosphate  (cytosol)
   Genes: SMAG_RS11385

86. isohexadecanoyl-CDPdiacylglycerolsn-glycerol-3-phosphate 3-phosphatidyltransferase, EC 2.7.8.5
   CDP-1,2-diisohexadecanoylglycerol (14-methyl-pentadecanoyl, iso-C16) + Glycerol 3-phosphate => CMP + H+ + Phosphatidylglycerophosphate (14-methylpentadecanoyl, iso-C16)  (cytosol)
   Genes: SMAG_RS11495

87. isoheptadecanoyl-glycerol-3-phosphate O-acyltransferase, EC 2.3.1.15
   Glycerol 3-phosphate + fa11coa, Iso-C17:0 CoA Isoheptadecanoyl-CoA => 1-isoheptadecanoyl-sn-glycerol 3-phosphate (15-methyl-hexadecanoyl, iso-C17) + CoA  (cytosol)
   Genes: SMAG_RS16020 and SMAG_RS11860

88. isoheptadecanoyl-1-acylglycerol-3-phosphate O-acyltransferase, EC 2.3.1.51
   1-isoheptadecanoyl-sn-glycerol 3-phosphate (15-methyl-hexadecanoyl, iso-C17) + fa11coa, Iso-C17:0 CoA Isoheptadecanoyl-CoA => CoA + 1,2-diisoheptadecanoyl-sn-glycerol 3-phosphate (15-methyl-hexadecanoyl, iso-C17)  (cytosol)
   Genes: SMAG_RS10570

89. isoheptadecanoyl-phosphatidate cytidylyltransferase, EC 2.7.7.41
   CTP + H+ + 1,2-diisoheptadecanoyl-sn-glycerol 3-phosphate (15-methyl-hexadecanoyl, iso-C17) => CDP-1,2-diisoheptadecanoylglycerol (15-methyl-hexadecanoyl, iso-C17) + Diphosphate  (cytosol)
   Genes: SMAG_RS11385

90. isoheptadecanoyl-CDPdiacylglycerolsn-glycerol-3-phosphate 3-phosphatidyltransferase, EC 2.7.8.5
   CDP-1,2-diisoheptadecanoylglycerol (15-methyl-hexadecanoyl, iso-C17) + Glycerol 3-phosphate => CMP + H+ + Phosphatidylglycerophosphate (15-methyl-hexadecanoyl, iso-C17)  (cytosol)
   Genes: SMAG_RS11495

91. isoheptadecanoyl-Phosphatidylglycerophosphate phosphohydrolase, EC 3.1.3.27
   H2O + Phosphatidylglycerophosphate (15-methyl-hexadecanoyl, iso-C17) => Phosphatidylglycerol (15-methyl-hexadecanoyl, iso-C17) + phosphate  (cytosol)

92. isoheptadecanoyl-CDPdiacylglycerol-serine O-phosphatidyltransferase, EC 2.7.8.8
   CDP-1,2-diisoheptadecanoylglycerol (15-methyl-hexadecanoyl, iso-C17) + L-serine => CMP + H+ + Phosphatidylserine (15-methyl-hexadecanoyl, iso-C17)  (cytosol)

93. isoheptadecanoyl-phosphatidylserine decarboxylase, EC 4.1.1.65
   H+ + Phosphatidylserine (15-methyl-hexadecanoyl, iso-C17) => CO2 + Phosphatidylethanolamine (15-methyl-hexadecanoyl, iso-C17)  (cytosol)

94. glycerol-3-phosphate cytidylyltransferase, EC 2.7.7.39
   CTP + Glycerol 3-phosphate + H+ => CDPglycerol + Diphosphate  (cytosol)
   Genes: SMAG_RS17280

95. Glycerol-3-Phosphate Dehydrogenase (NAD), EC 1.1.1.94
   Glycerol 3-phosphate + NAD+ <=> Dihydroxyacetone phosphate + H+ + NADH  (cytosol)
   Genes: SMAG_RS16285

96. Alkaline Phosphatase, EC 3.1.3.1
   Dihydroxyacetone phosphate + H2O => glycerone + phosphate  (cytosol)
   Genes: SMAG_RS07120

97. glycerol-3-phosphate dehydrogenase (NADP), EC 1.1.1.94
   Glycerol 3-phosphate + NADP+ => Dihydroxyacetone phosphate + H+ + NADPH  (cytosol)
   Genes: SMAG_RS16285

98. glycerol-3-phosphate dehydrogenase (ubiquinone-8), EC 1.1.99.5
   Glycerol 3-phosphate + Ubiquinone-8 => Dihydroxyacetone phosphate + Ubiquinol-8  (cytosol)
   Genes: SMAG_RS11580

99. glycerol-3-phosphate dehydrogenase (menaquinone-8), EC 1.1.99.5
   Glycerol 3-phosphate + Menaquinone 8 => Dihydroxyacetone phosphate + Menaquinol 8  (cytosol)
   Genes: SMAG_RS11580

100. glycerol-3-phosphate dehydrogenase (demethylmenaquinone-8), EC 1.1.99.5
   2-Demethylmenaquinone 8 + Glycerol 3-phosphate => 2-Demethylmenaquinol 8 + Dihydroxyacetone phosphate  (cytosol)
   Genes: SMAG_RS11580

101. glycerol 3 phosphate dehydrogenase FAD irreversible
   FAD + Glycerol 3-phosphate => Dihydroxyacetone phosphate + FADH2  (cytosol)
   Genes: SMAG_RS11580

102. Phosphatidylserine syntase (n-C18:0), EC 2.7.8.8
   CDP-1,2-dioctadecanoylglycerol + L-serine => CMP + H+ + phosphatidylserine (dioctadecanoyl, n-C18:0)  (cytosol)

103. Phosphatidylserine decarboxylase (n-C18:0), EC 4.1.1.65
   H+ + phosphatidylserine (dioctadecanoyl, n-C18:0) => CO2 + phosphatidylethanolamine (dioctadecanoyl, n-C18:0)  (cytosol)

104. anteisopentadecanoyl-UDP-glucosyltransferase (monoglucosyl)
   1,2-Dianteisopentadecanoyl-sn-glycerol + UDPglucose <=> H+ + Monoglucosyl-1,2 dianteisopentadecanoylglycerol + UDP  (cytosol)
   Genes: SMAG_RS09500

105. anteisopentadecanoyl-UDP-glucosyltransferase (diglucosyl)
   Monoglucosyl-1,2 dianteisopentadecanoylglycerol + UDPglucose <=> Diglucosyl-1,2 dianteisopentadecanoylglycerol + H+ + UDP  (cytosol)
   Genes: SMAG_RS09500

106. 6-carboxyhexanoate-CoA ligase, EC 6.2.1.14
   ATP + CoA + Pimelate => AMP + Pimeloyl-CoA + Diphosphate  (cytosol)

107. diacylglycerol kinase (n-C12:0), EC 2.7.1.107
   1,2-Diacyl-sn-glycerol (didodecanoyl, n-C12:0) + ATP => ADP + H+ + 1,2-didodecanoyl-sn-glycerol 3-phosphate  (cytosol)
   Genes: SMAG_RS13760

108. diacylglycerol kinase (n-C14:0), EC 2.7.1.107
   1,2-Diacyl-sn-glycerol (ditetradecanoyl, n-C14:0) + ATP => ADP + H+ + 1,2-ditetradecanoyl-sn-glycerol 3-phosphate  (cytosol)
   Genes: SMAG_RS13760

109. diacylglycerol kinase (n-C14:1), EC 2.7.1.107
   1,2-Diacyl-sn-glycerol (ditetradec-7-enoyl, n-C14:1) + ATP => ADP + H+ + 1,2-ditetradec-7-enoyl-sn-glycerol 3-phosphate  (cytosol)
   Genes: SMAG_RS13760

110. diacylglycerol kinase (n-C16:0), EC 2.7.1.107
   1,2-Diacyl-sn-glycerol (dihexadecanoyl, n-C16:0) + ATP => ADP + H+ + 1,2-dihexadecanoyl-sn-glycerol 3-phosphate  (cytosol)
   Genes: SMAG_RS13760

111. diacylglycerol kinase (n-C16:1), EC 2.7.1.107
   1,2-Diacyl-sn-glycerol (dihexadec-9-enoyl, n-C16:1) + ATP => ADP + H+ + 1,2-dihexadec-9-enoyl-sn-glycerol 3-phosphate  (cytosol)
   Genes: SMAG_RS13760

112. diacylglycerol kinase (n-C18:0), EC 2.7.1.107
   1,2-Diacyl-sn-glycerol (dioctadecanoyl, n-C18:0) + ATP => ADP + H+ + 1,2-dioctadecanoyl-sn-glycerol 3-phosphate  (cytosol)
   Genes: SMAG_RS13760

113. diacylglycerol kinase (n-C18:1), EC 2.7.1.107
   1,2-Diacyl-sn-glycerol (dioctadec-11-enoyl, n-C18:1) + ATP => ADP + H+ + 1,2-dioctadec-11-enoyl-sn-glycerol 3-phosphate  (cytosol)
   Genes: SMAG_RS13760

114. Glycerophosphodiester Phosphodiesterase (Glycerophosphocholine), EC 3.1.4.2, 3.1.4.46
   sn-Glycero-3-phosphocholine + H2O => Choline + Glycerol 3-phosphate + H+  (cytosol)
   Genes: (SMAG_RS18505 or SMAG_RS10015) or (SMAG_RS09230 or SMAG_RS10540 or SMAG_RS07935)

115. anteisoheptadecanoyl-Diacylglycerol kinase, EC 2.7.1.107
   1,2-Dianteisoheptadecanoyl-sn-glycerol + ATP => ADP + H+ + 1,2-dianteisoheptadecanoyl-sn-glycerol 3-phosphate (14-methyl-hexadecanoyl, anteiso-C17)  (cytosol)
   Genes: SMAG_RS13760

116. anteisopentadecanoyl-Diacylglycerol kinase, EC 2.7.1.107
   1,2-Dianteisopentadecanoyl-sn-glycerol + ATP => ADP + H+ + 1,2-dianteisopentadecanoyl-sn-glycerol 3-phosphate (12-methyl-tetradecanoyl, anteiso-C15)  (cytosol)
   Genes: SMAG_RS13760

117. isoheptadecanoyl-Diacylglycerol kinase, EC 2.7.1.107
   1,2-Diisoheptadecanoyl-sn-glycerol + ATP => ADP + H+ + 1,2-diisoheptadecanoyl-sn-glycerol 3-phosphate (15-methyl-hexadecanoyl, iso-C17)  (cytosol)
   Genes: SMAG_RS13760

118. isohexadecanoyl-Diacylglycerol kinase, EC 2.7.1.107
   1,2-Diisohexadecanoyl-sn-glycerol + ATP => ADP + H+ + 1,2-diisohexadecanoyl-sn-glycerol 3-phosphate (14-methyl-pentadecanoyl, iso-C16)  (cytosol)
   Genes: SMAG_RS13760

119. isopentadecanoyl-Diacylglycerol kinase, EC 2.7.1.107
   1,2-Diisopentadecanoyl-sn-glycerol + ATP => ADP + H+ + 1,2-diisopentadecanoyl-sn-glycerol 3-phosphate (13-methyl-tetradecanoyl, iso-C15)  (cytosol)
   Genes: SMAG_RS13760

120. isotetradecanoyl-Diacylglycerol kinase, EC 2.7.1.107
   1,2-Diisotetradecanoyl-sn-glycerol + ATP => ADP + H+ + 1,2-diisotetradecanoyl-sn-glycerol 3-phosphate (12-methyl-tridecanoyl, iso-C14)  (cytosol)
   Genes: SMAG_RS13760

121. Lysophospholipase L1 (2-acylglycerophosphoethanolamine, n-C12:0), EC 3.1.1.5
   1-Acyl-sn-glycero-3-phosphoethanolamine (n-C12:0) + H2O => laurate + sn-Glycero-3-phosphoethanolamine + H+  (cytosol)
   Genes: SMAG_RS11585 or SMAG_RS10750

122. Glycerophosphodiester phosphodiesterase (Glycerophosphoethanolamine), EC 3.1.4.46
   sn-Glycero-3-phosphoethanolamine + H2O => Ethanolamine + Glycerol 3-phosphate + H+  (cytosol)
   Genes: (SMAG_RS18505 or SMAG_RS10015) or (SMAG_RS09230 or SMAG_RS10540 or SMAG_RS07935)

123. Lysophospholipase L1 (2-acylglycerophosphoethanolamine, n-C14:0), EC 3.1.1.5
   1-Acyl-sn-glycero-3-phosphoethanolamine (n-C14:0) + H2O => sn-Glycero-3-phosphoethanolamine + H+ + tetradecanoate (n-C14:0)  (cytosol)
   Genes: SMAG_RS10750 or SMAG_RS11585

124. Lysophospholipase L1 (2-acylglycerophosphoethanolamine, n-C14:1), EC 3.1.1.5
   1-Acyl-sn-glycero-3-phosphoethanolamine (n-C14:1) + H2O => sn-Glycero-3-phosphoethanolamine + H+ + tetradecenoate (n-C14:1)  (cytosol)
   Genes: SMAG_RS11585 or SMAG_RS10750

125. Lysophospholipase L1 (2-acylglycerophosphoethanolamine, n-C16:0), EC 3.1.1.5
   1-Acyl-sn-glycero-3-phosphoethanolamine (n-C16:0) + H2O => sn-Glycero-3-phosphoethanolamine + H+ + Hexadecanoate (n-C16:0)  (cytosol)
   Genes: SMAG_RS10750 or SMAG_RS11585

126. Lysophospholipase L1 (2-acylglycerophosphoethanolamine, n-C16:1), EC 3.1.1.5
   1-Acyl-sn-glycero-3-phosphoethanolamine (n-C16:1) + H2O => sn-Glycero-3-phosphoethanolamine + H+ + Hexadecenoate (n-C16:1)  (cytosol)
   Genes: SMAG_RS11585 or SMAG_RS10750

127. Lysophospholipase L1 (2-acylglycerophosphoethanolamine, n-C18:0), EC 3.1.1.5
   1-Acyl-sn-glycero-3-phosphoethanolamine (n-C18:0) + H2O => sn-Glycero-3-phosphoethanolamine + H+ + octadecanoate (n-C18:0)  (cytosol)
   Genes: SMAG_RS11585 or SMAG_RS10750

128. Lysophospholipase L1 (2-acylglycerophosphoethanolamine, n-C18:1), EC 3.1.1.5
   1-Acyl-sn-glycero-3-phosphoethanolamine (n-C18:1) + H2O => sn-Glycero-3-phosphoethanolamine + H+ + octadecenoate (n-C18:1)  (cytosol)
   Genes: SMAG_RS10750 or SMAG_RS11585

129. Lysophospholipase L1 (2-acylglycerophosphoglycerol, n-C12:0), EC 3.1.1.5
   1-Acyl-sn-glycero-3-phosphoglycerol (n-C12:0) + H2O => laurate + Glycerophosphoglycerol + H+  (cytosol)
   Genes: SMAG_RS10750 or SMAG_RS11585

130. Glycerophosphodiester phosphodiesterase (Glycerophosphoglycerol), EC 3.1.4.46
   Glycerophosphoglycerol + H2O => Glycerol 3-phosphate + Glycerol + H+  (cytosol)
   Genes: (SMAG_RS18505 or SMAG_RS10015) or (SMAG_RS09230 or SMAG_RS07935 or SMAG_RS10540)

131. Lysophospholipase L1 (2-acylglycerophosphoglycerol, n-C14:0), EC 3.1.1.5
   1-Acyl-sn-glycero-3-phosphoglycerol (n-C14:0) + H2O => Glycerophosphoglycerol + H+ + tetradecanoate (n-C14:0)  (cytosol)
   Genes: SMAG_RS10750 or SMAG_RS11585

132. Lysophospholipase L1 (2-acylglycerophosphoglycerol, n-C14:1), EC 3.1.1.5
   1-Acyl-sn-glycero-3-phosphoglycerol (n-C14:1) + H2O => Glycerophosphoglycerol + H+ + tetradecenoate (n-C14:1)  (cytosol)
   Genes: SMAG_RS11585 or SMAG_RS10750

133. Lysophospholipase L1 (2-acylglycerophosphoglycerol, n-C16:0), EC 3.1.1.5
   1-Acyl-sn-glycero-3-phosphoglycerol (n-C16:0) + H2O => Glycerophosphoglycerol + H+ + Hexadecanoate (n-C16:0)  (cytosol)
   Genes: SMAG_RS10750 or SMAG_RS11585

134. Lysophospholipase L1 (2-acylglycerophosphoglycerol, n-C16:1), EC 3.1.1.5
   1-Acyl-sn-glycero-3-phosphoglycerol (n-C16:1) + H2O => Glycerophosphoglycerol + H+ + Hexadecenoate (n-C16:1)  (cytosol)
   Genes: SMAG_RS10750 or SMAG_RS11585

135. Lysophospholipase L1 (2-acylglycerophosphoglycerol, n-C18:0), EC 3.1.1.5
   1-Acyl-sn-glycero-3-phosphoglycerol (n-C18:0) + H2O => Glycerophosphoglycerol + H+ + octadecanoate (n-C18:0)  (cytosol)
   Genes: SMAG_RS10750 or SMAG_RS11585

136. Lysophospholipase L1 (2-acylglycerophosphoglycerol, n-C18:1), EC 3.1.1.5
   1-Acyl-sn-glycero-3-phosphoglycerol (n-C18:1) + H2O => Glycerophosphoglycerol + H+ + octadecenoate (n-C18:1)  (cytosol)
   Genes: SMAG_RS11585 or SMAG_RS10750

137. Lysophospholipase L2 (2-acylglycerophosphotidate, n-C12:0), EC 3.1.1.5
   2-dodecanoyl-sn-glycerol 3-phosphate + H2O => laurate + Glycerol 3-phosphate + 2 H+  (cytosol)
   Genes: SMAG_RS11585 or SMAG_RS10750

138. Lysophospholipase L2 (2-acylglycerophosphotidate, n-C14:0), EC 3.1.1.5
   2-tetradecanoyl-sn-glycerol 3-phosphate + H2O => Glycerol 3-phosphate + 2 H+ + tetradecanoate (n-C14:0)  (cytosol)
   Genes: SMAG_RS10750 or SMAG_RS11585

139. Lysophospholipase L2 (2-acylglycerophosphotidate, n-C14:1), EC 3.1.1.5
   2-tetradec-7-enoyl-sn-glycerol 3-phosphate + H2O => Glycerol 3-phosphate + 2 H+ + tetradecenoate (n-C14:1)  (cytosol)
   Genes: SMAG_RS10750 or SMAG_RS11585

140. Lysophospholipase L2 (2-acylglycerophosphotidate, n-C16:0), EC 3.1.1.5
   2-hexadecanoyl-sn-glycerol 3-phosphate + H2O => Glycerol 3-phosphate + 2 H+ + Hexadecanoate (n-C16:0)  (cytosol)
   Genes: SMAG_RS10750 or SMAG_RS11585

141. Lysophospholipase L2 (2-acylglycerophosphotidate, n-C16:1), EC 3.1.1.5
   2-hexadec-9-enoyl-sn-glycerol 3-phosphate + H2O => Glycerol 3-phosphate + 2 H+ + Hexadecenoate (n-C16:1)  (cytosol)
   Genes: SMAG_RS10750 or SMAG_RS11585

142. Lysophospholipase L2 (2-acylglycerophosphotidate, n-C18:0), EC 3.1.1.5
   2-octadecanoyl-sn-glycerol 3-phosphate + H2O => Glycerol 3-phosphate + 2 H+ + octadecanoate (n-C18:0)  (cytosol)
   Genes: SMAG_RS10750 or SMAG_RS11585

143. Lysophospholipase L2 (2-acylglycerophosphotidate, n-C18:1), EC 3.1.1.5
   2-octadec-11-enoyl-sn-glycerol 3-phosphate + H2O => Glycerol 3-phosphate + 2 H+ + octadecenoate (n-C18:1)  (cytosol)
   Genes: SMAG_RS11585 or SMAG_RS10750

144. Lysophospholipase L2 (2-acylglycerophosphoethanolamine, n-C12:0), EC 3.1.1.5
   2-Acyl-sn-glycero-3-phosphoethanolamine (n-C12:0) + H2O => laurate + sn-Glycero-3-phosphoethanolamine + H+  (cytosol)
   Genes: SMAG_RS10750 or SMAG_RS11585

145. Lysophospholipase L2 (2-acylglycerophosphoethanolamine, n-C14:0), EC 3.1.1.5
   2-Acyl-sn-glycero-3-phosphoethanolamine (n-C14:0) + H2O => sn-Glycero-3-phosphoethanolamine + H+ + tetradecanoate (n-C14:0)  (cytosol)
   Genes: SMAG_RS11585 or SMAG_RS10750

146. Lysophospholipase L2 (2-acylglycerophosphoethanolamine, n-C14:1), EC 3.1.1.5
   2-Acyl-sn-glycero-3-phosphoethanolamine (n-C14:1) + H2O => sn-Glycero-3-phosphoethanolamine + H+ + tetradecenoate (n-C14:1)  (cytosol)
   Genes: SMAG_RS10750 or SMAG_RS11585

147. Lysophospholipase L2 (2-acylglycerophosphoethanolamine, n-C16:0), EC 3.1.1.5
   2-Acyl-sn-glycero-3-phosphoethanolamine (n-C16:0) + H2O => sn-Glycero-3-phosphoethanolamine + H+ + Hexadecanoate (n-C16:0)  (cytosol)
   Genes: SMAG_RS10750 or SMAG_RS11585

148. Lysophospholipase L2 (2-acylglycerophosphoethanolamine, n-C16:1), EC 3.1.1.5
   2-Acyl-sn-glycero-3-phosphoethanolamine (n-C16:1) + H2O => sn-Glycero-3-phosphoethanolamine + H+ + Hexadecenoate (n-C16:1)  (cytosol)
   Genes: SMAG_RS11585 or SMAG_RS10750

149. Lysophospholipase L2 (2-acylglycerophosphoethanolamine, n-C18:0), EC 3.1.1.5
   2-Acyl-sn-glycero-3-phosphoethanolamine (n-C18:0) + H2O => sn-Glycero-3-phosphoethanolamine + H+ + octadecanoate (n-C18:0)  (cytosol)
   Genes: SMAG_RS10750 or SMAG_RS11585

150. Lysophospholipase L2 (2-acylglycerophosphoethanolamine, n-C18:1), EC 3.1.1.5
   2-Acyl-sn-glycero-3-phosphoethanolamine (n-C18:1) + H2O => sn-Glycero-3-phosphoethanolamine + H+ + octadecenoate (n-C18:1)  (cytosol)
   Genes: SMAG_RS11585 or SMAG_RS10750

151. Lysophospholipase L2 (2-acylglycerophosphoglycerol, n-C12:0), EC 3.1.1.5
   2-Acyl-sn-glycero-3-phosphoglycerol (n-C12:0) + H2O => laurate + Glycerophosphoglycerol + H+  (cytosol)
   Genes: SMAG_RS11585 or SMAG_RS10750

152. Lysophospholipase L2 (2-acylglycerophosphoglycerol, n-C14:0), EC 3.1.1.5
   2-Acyl-sn-glycero-3-phosphoglycerol (n-C14:0) + H2O => Glycerophosphoglycerol + H+ + tetradecanoate (n-C14:0)  (cytosol)
   Genes: SMAG_RS11585 or SMAG_RS10750

153. Lysophospholipase L2 (2-acylglycerophosphoglycerol, n-C14:1), EC 3.1.1.5
   2-Acyl-sn-glycero-3-phosphoglycerol (n-C14:1) + H2O => Glycerophosphoglycerol + H+ + tetradecenoate (n-C14:1)  (cytosol)
   Genes: SMAG_RS10750 or SMAG_RS11585

154. Lysophospholipase L2 (2-acylglycerophosphoglycerol, n-C16:0), EC 3.1.1.5
   2-Acyl-sn-glycero-3-phosphoglycerol (n-C16:0) + H2O => Glycerophosphoglycerol + H+ + Hexadecanoate (n-C16:0)  (cytosol)
   Genes: SMAG_RS11585 or SMAG_RS10750

155. Lysophospholipase L2 (2-acylglycerophosphoglycerol, n-C16:1), EC 3.1.1.5
   2-Acyl-sn-glycero-3-phosphoglycerol (n-C16:1) + H2O => Glycerophosphoglycerol + H+ + Hexadecenoate (n-C16:1)  (cytosol)
   Genes: SMAG_RS10750 or SMAG_RS11585

156. Lysophospholipase L2 (2-acylglycerophosphoglycerol, n-C18:0), EC 3.1.1.5
   2-Acyl-sn-glycero-3-phosphoglycerol (n-C18:0) + H2O => Glycerophosphoglycerol + H+ + octadecanoate (n-C18:0)  (cytosol)
   Genes: SMAG_RS11585 or SMAG_RS10750

157. Lysophospholipase L2 (2-acylglycerophosphoglycerol, n-C18:1), EC 3.1.1.5
   2-Acyl-sn-glycero-3-phosphoglycerol (n-C18:1) + H2O => Glycerophosphoglycerol + H+ + octadecenoate (n-C18:1)  (cytosol)
   Genes: SMAG_RS11585 or SMAG_RS10750

Genes: SMAG_RS16025, SMAG_RS10570, SMAG_RS09500, SMAG_RS07120, SMAG_RS15305, SMAG_RS11685, SMAG_RS13760, SMAG_RS11385, SMAG_RS16020, SMAG_RS11860, SMAG_RS17280, SMAG_RS16285, SMAG_RS11580, SMAG_RS11575, SMAG_RS18505, SMAG_RS10015, SMAG_RS09230, SMAG_RS10540, SMAG_RS07935, SMAG_RS11585, SMAG_RS10750, SMAG_RS11495